One subsystem of Path2Models BMID000000140604, a genome-scale metabolic model of Leptospirillum ferrooxidans (strain C2-3): 1 reaction and 1 gene.
The model assigns no subsystems; reactions are grouped by the KEGG pathway of their KEGG reaction, so a group may be only a fragment of its pathway. Arrows are two-way because the pipeline did not curate directions.

reaction | equation | compartment | EC | gene rule | PMID
(S)-3-hydroxyacyl-CoA:NAD+ oxidoreductase | H(+) + NADH(2-) + 3-oxoadipyl-CoA(5-) <=> 3-hydroxyadipyl-CoA + NAD(+) | intracellular | 1.1.1.157, 1.1.1.35 | LFE_0939 | -

Subsystem: Caprolactam degradation